Benzoxazinoid biosynthesis in an organism or community that the file does not name
Subsystem of Biosynthesis of various plant secondary metabolites (AlexandruMihai18/Cellular-Signaling-Benchmark), a genome-scale metabolic model of an organism or community that the file does not name. It holds 7 reactions.
The model file names no subsystems; reactions are grouped by the subsystem or pathway that their identifiers have in BiGG, VMH, KEGG or MetaCyc, so a group may be only a fragment of its pathway.

1. rn:R07403 (rnR07403)
   indol -> Indolin-2-one  (biosynthesis of various plant secondary metabolites)
   KEGG R07403

2. rn:R07421 (rnR07421)
   Indolin-2-one -> Dioxindole  (biosynthesis of various plant secondary metabolites)
   KEGG R07421

3. rn:R07422 (rnR07422)
   Dioxindole -> HBOA  (biosynthesis of various plant secondary metabolites)
   KEGG R07422

4. rn:R07423 (rnR07423)
   HBOA -> DIBOA  (biosynthesis of various plant secondary metabolites)
   KEGG R07423

5. rn:R07426 (rnR07426)
   DIBOA -> DIBOA-glucoside  (biosynthesis of various plant secondary metabolites)
   KEGG R07426

6. rn:R08972 (rnR08972)
   DIBOA-glucoside -> TRIBOA-glucoside  (biosynthesis of various plant secondary metabolites)
   KEGG R08972

7. rn:R08973 (rnR08973)
   TRIBOA-glucoside -> DIMBOA glucoside  (biosynthesis of various plant secondary metabolites)
   KEGG R08973